Pseudomonas putida KT2440 merged with RP_model_1_4 (brsynth/rptools): metacyc:L-lysine degradation X
Organism: Pseudomonas putida KT2440
3 reactions and 1 gene.

1. R44CB6FE2
   1-piperideine + 2 H2O + NAD(+) -> 2 H(+) + NADH + 5-aminopentanoate  (cytoplasm)

2. RFB242488, EC 2.6.1.48
   5-oxopentanoate + L-glutamate <-> 2-oxoglutarate + 5-aminopentanoate  (cytoplasm)
   Genes: DAVT_PSEPK

3. RC856C6A, EC 4.1.1.18
   H(+) + L-lysine -> CO2 + cadaverine  (cytoplasm)